Taurine and hypotaurine metabolism in Fusobacterium ulcerans
Subsystem of 861.5 (emmamglass/Bacterial_Pathogens_GENRE_Database), a genome-scale metabolic model of Fusobacterium ulcerans. It holds 3 reactions and 8 genes.
The model file names no subsystems; reactions are grouped by the subsystem or pathway that their identifiers have in BiGG, VMH, KEGG or MetaCyc, so a group may be only a fragment of its pathway.
The model names genes by KEGG entries, such as ful:C4N20_10035. These are probably homologs, not this organism's own genes.

1. (5-L-Glutamyl)-Peptide:Taurine 5-Glutamyltransferase (rxn06025_c), EC 2.3.2.2
   (5-L-Glutamyl)-peptide + Taurine ⇌ 5-Glutamyl-taurine + Peptide  (cytosol)
   Genes: ful:C4N20_10035 or ful:C4N20_10040 or ful:C4N20_09780 or ful:C4N20_00880

2. Acetyl-Coa:Phosphate Acetyltransferase (rxn34298_c), EC 2.3.1.8
   Phosphate + Acetyl-CoA ⇌ Acetylphosphate + CoA  (cytosol)
   Genes: ful:C4N20_11090 or ful:C4N20_01465 or rtg:NCTC13098_06494

3. Acetate Kinase (Ec:2.7.2.1) (rxn34299_c), EC 2.7.2.15
   ATP + Acetate ⇌ ADP + Acetylphosphate  (cytosol)
   Genes: ful:C4N20_11085